De Novo Triacylglycerol Biosynthesis TG(20:3(5Z,8Z,11Z)/16:1(9Z)/20:3(8Z,11Z,14Z)) (SMP0034865, PW035767)

Organism: Homo sapiens
Category: Metabolic

Summary
A triglyceride (TG, triacylglycerol, TAG, or triacylglyceride) is an ester derived from glycerol and three fatty acids. Triglycerides are the main constituents of body fat in humans and other animals, as well as vegetable fat. They are also present in the blood to enable the bidirectional transference of adipose fat and blood glucose from the liver, and are a major component of human skin oils. (Wikipedia) De novo biosynthesis of triglycerides is also known as the phosphatidic acid pathway, and it is mainly associated with the liver and adipose tissue. All membrane-localized enzymes are coloured dark green in the image. First, dihydroxyacetone phosphate (or glycerone phosphate) from glycolysis is used by the cytosolic enzyme glycerol-3-phosphate dehydrogenase [NAD(+)] to synthesize sn-glycerol 3-phosphate. Second, the mitochondrial outer membrane enzyme glycerol-3-phosphate acyltransferase esterifies an acyl-group to the sn-1 position of sn-glycerol 3-phosphate to form 1-acyl-sn-glycerol 3-phosphate (lysophosphatidic acid or LPA). The next three steps are localized to the endoplasmic reticulum membrane. The enzyme 1-acyl-sn-glycerol-3-phosphate acyltransferase converts LPA into phosphatidic acid (1,2-diacyl-sn-glycerol 3-phosphate) by esterifying an acyl-group to the sn-2 position of the glycerol backbone. Next, magnesium-dependent phosphatidate phosphatase catalyzes the conversion of phosphatidic acid into diacylglycerol. Last, the enzyme diacylglycerol O-acyltransferase synthesizes triacylglycerol from diacylglycerol and a fatty acyl-CoA.

Proteins
Glycerol-3-phosphate acyltransferase 1, mitochondrial (GPAM, Q9HCL2); Glycerol-3-phosphate dehydrogenase [NAD(+)], cytoplasmic (GPD1, P21695); 1-acyl-sn-glycerol-3-phosphate acyltransferase alpha (AGPAT1, Q99943); Diacylglycerol O-acyltransferase 1 (DGAT1, O75907); Phosphatidate phosphatase LPIN1 (LPIN1, Q14693)

Metabolites
Coenzyme A; DG(20:3(5Z,8Z,11Z)/16:1(9Z)/0:0); Dihomo-gamma-Linolenoyl-CoA; Dihydroxyacetone phosphate; Glycerol 3-phosphate; Hydrogen Ion; LPA(20:3(5Z,8Z,11Z)/0:0); Meadoyl-CoA; NAD; NADH; PA(20:3(5Z,8Z,11Z)/16:1(9Z)); Palmitoleyl-CoA; Phosphate; TG(20:3(5Z,8Z,11Z)/16:1(9Z)/20:3(8Z,11Z,14Z)); Water

Reactions
1. NADH + Dihydroxyacetone phosphate + Hydrogen Ion => NAD + Glycerol 3-phosphate; catalysed by Glycerol-3-phosphate dehydrogenase [NAD(+)], cytoplasmic (GPD1)
2. Meadoyl-CoA + Glycerol 3-phosphate => Coenzyme A + LPA(20:3(5Z,8Z,11Z)/0:0); catalysed by Glycerol-3-phosphate acyltransferase 1, mitochondrial (GPAM)
3. LPA(20:3(5Z,8Z,11Z)/0:0) + Palmitoleyl-CoA => Coenzyme A + PA(20:3(5Z,8Z,11Z)/16:1(9Z)); catalysed by 1-acyl-sn-glycerol-3-phosphate acyltransferase alpha (AGPAT1)
4. PA(20:3(5Z,8Z,11Z)/16:1(9Z)) + Water => DG(20:3(5Z,8Z,11Z)/16:1(9Z)/0:0) + Phosphate; catalysed by Phosphatidate phosphatase LPIN1 (LPIN1)
5. DG(20:3(5Z,8Z,11Z)/16:1(9Z)/0:0) + Dihomo-gamma-Linolenoyl-CoA => Coenzyme A + TG(20:3(5Z,8Z,11Z)/16:1(9Z)/20:3(8Z,11Z,14Z)); catalysed by Diacylglycerol O-acyltransferase 1 (DGAT1)

Linked pathways
Glycolysis via Dihydroxyacetone phosphate

References
PMID 18238778, PMID 21873652, PMID 16214399, PMID 8944226, PMID 24549054, PMID 7772607, PMID 14702039, PMID 17974005